AGORA2 Cutibacterium acnes HL103PA1: Phenylpropanoid biosynthesis
Organism: Cutibacterium acnes HL103PA1
4 reactions and 2 genes.

1. Coniferyl aldehyde:NADP oxidoreductase
   Coniferaldehyde + H2O + NADP+ <=> Ferulate + 2 H+ + NADPH  (cytosol)
   Genes: WP_002521132.1 or HMPREF9341_RS07585

2. Coniferyl aldehyde:NAD oxidoreductase
   Coniferaldehyde + H2O + NAD+ <=> Ferulate + 2 H+ + NADH  (cytosol)
   Genes: WP_002521132.1 or HMPREF9341_RS07585

3. sinapoyl aldehyde:NADP oxidoreductase
   H2O + NADP+ + Sinapaldehyde <=> 2 H+ + NADPH + Sinapate  (cytosol)
   Genes: HMPREF9341_RS07585 or WP_002521132.1

4. sinapoyl aldehyde:NAD oxidoreductase
   H2O + NAD+ + Sinapaldehyde <=> 2 H+ + NADH + Sinapate  (cytosol)
   Genes: WP_002521132.1 or HMPREF9341_RS07585

Genes: WP_002521132.1, HMPREF9341_RS07585